Central Metabolism in an organism or community that the file does not name
Subsystem of SRR9220223.asm1 (Gibbons-Lab/2021_microbiome_course_data), a genome-scale metabolic model of an organism or community that the file does not name. It holds 7 reactions and 12 genes.
The model file names no subsystems; reactions are grouped by the subsystem or pathway that their identifiers have in BiGG, VMH, KEGG or MetaCyc, so a group may be only a fragment of its pathway.

reaction | equation | compartment | EC | gene rule | PMID
13PPDH: 1,3-propanediol dehydrogenase | 3-Hydroxypropanal + H+ + Nicotinamide adenine dinucleotide - reduced ⇌ 1,3-Propanediol + Nicotinamide adenine dinucleotide | cytosol | 1.1.1.202 | k141_282_11 | -
G3PD: Glycerol-3-phosphate dehydrogenase (FAD) | Flavin adenine dinucleotide oxidized + Glycerol 3-phosphate ⇌ Dihydroxyacetone phosphate + Flavin adenine dinucleotide reduced | cytosol | 1.1.5.3, 1.1.99.5 | k141_185_83 | -
IBTMr: Isobutyryl-CoA mutase | Butanoyl-CoA ⇌ Isobutyryl-CoA | cytosol | 5.4.99.13 | k141_150_7 | -
INS2D: Inositol 2-dehydrogenase | Myo-Inositol + Nicotinamide adenine dinucleotide → 2-Inosose + H+ + Nicotinamide adenine dinucleotide - reduced | cytosol | 1.1.1.18 | k141_295_73 | -
OCOAT1: 3-oxoacid CoA-transferase (Succinyl-CoA: acetoacetate) | Acetoacetate + Succinyl-CoA ⇌ Acetoacetyl-CoA + Succinate | cytosol | 2.8.3.5 | k141_150_4 or (k141_134_31 and k141_134_32) | -
FRD2rpp: Fumarate reductase / succinate dehydrogenase (irreversible) (periplasmic, membrane potential dissipating) | 2 H+ [periplasm] + Menaquinone 8 [cytosol] + Succinate [cytosol] → Fumarate [cytosol] + 2 H+ [cytosol] + Menaquinol 8 [cytosol] | several | - | k141_238_163 | -
PPDK: Pyruvate,phosphate dikinase. | ATP + Phosphate + Pyruvate → AMP + H+ + Phosphoenolpyruvate + Diphosphate | cytosol | 2.7.9.1 | k141_140_11 or k141_146_8 or k141_290_45 or k141_87_14 | -